Metabolic pathways - Escherichia coli clone D i2 (part 3 of 10)
KEGG pathway eld01100
Organism: Escherichia coli clone D i2 (Prokaryotes > Bacteria > Enterobacteria > Escherichia)
The steps and any description are KEGG's general ones. This genome's genes are matched to them by orthology.

## Menaquinone biosynthesis, chorismate (+ polyprenyl-PP) => menaquinol (module M00116, complete in this genome)
1. Chorismate <=> Isochorismate (R01717, EC 5.4.4.2). Catalysed by isochorismate synthase: entC (i02_0654); menaquinone-specific isochorismate synthase: menF (i02_2608).
2. Isochorismate <=> 2-Succinyl-5-enolpyruvyl-6-hydroxy-3-cyclohexene-1-carboxylate. Isochorismate + 2-Oxoglutarate <=> 2-Succinyl-5-enolpyruvyl-6-hydroxy-3-cyclohexene-1-carboxylate + CO2 (R08165, EC 2.2.1.9). Catalysed by 2-succinyl-5-enolpyruvyl-6-hydroxy-3-cyclohexene-1-carboxylate synthase: menD (i02_2607).
3. 2-Succinyl-5-enolpyruvyl-6-hydroxy-3-cyclohexene-1-carboxylate <=> (1R,6R)-6-Hydroxy-2-succinylcyclohexa-2,4-diene-1-carboxylate. 2-Succinyl-5-enolpyruvyl-6-hydroxy-3-cyclohexene-1-carboxylate <=> (1R,6R)-6-Hydroxy-2-succinylcyclohexa-2,4-diene-1-carboxylate + Pyruvate (R08166, EC 4.2.99.20). Catalysed by 2-succinyl-6-hydroxy-2,4-cyclohexadiene-1-carboxylate synthase: yfbB (i02_2606).
4. (1R,6R)-6-Hydroxy-2-succinylcyclohexa-2,4-diene-1-carboxylate <=> 2-Succinylbenzoate. 2-Succinylbenzoate + H2O <=> (1R,6R)-6-Hydroxy-2-succinylcyclohexa-2,4-diene-1-carboxylate (R04031, EC 4.2.1.113). Catalysed by o-succinylbenzoate synthase: menC (i02_2603).
5. 2-Succinylbenzoate <=> 2-Succinylbenzoyl-CoA. ATP + 2-Succinylbenzoate + CoA <=> AMP + Diphosphate + 2-Succinylbenzoyl-CoA (R04030, EC 6.2.1.26). Catalysed by o-succinylbenzoate---CoA ligase: menE (i02_2602).
6. 2-Succinylbenzoyl-CoA <=> 1,4-Dihydroxy-2-naphthoyl-CoA. 2-Succinylbenzoyl-CoA <=> 1,4-Dihydroxy-2-naphthoyl-CoA + H2O (R07263, EC 4.1.3.36). Catalysed by naphthoate synthase: menB (i02_2604).
7. 1,4-Dihydroxy-2-naphthoyl-CoA <=> 1,4-Dihydroxy-2-naphthoate. 1,4-Dihydroxy-2-naphthoyl-CoA + H2O <=> 1,4-Dihydroxy-2-naphthoate + CoA (R07262, EC 3.1.2.28). Catalysed by 1,4-dihydroxy-2-naphthoyl-CoA hydrolase: ydiI (i02_1903).
8. 1,4-Dihydroxy-2-naphthoate + all-trans-Polyprenyl diphosphate <=> Demethylmenaquinol. all-trans-Polyprenyl diphosphate + 1,4-Dihydroxy-2-naphthoate <=> Demethylmenaquinol + Diphosphate + CO2 (R10757, EC 2.5.1.74). Catalysed by 1,4-dihydroxy-2-naphthoate polyprenyltransferase: menA (i02_4475).
9. Demethylmenaquinol <=> Menaquinol. Demethylmenaquinol + S-Adenosyl-L-methionine <=> Menaquinol + S-Adenosyl-L-homocysteine (R09736, EC 2.1.1.163). Catalysed by demethylmenaquinone methyltransferase / 2-methoxy-6-polyprenyl-1,4-benzoquinol methylase: ubiE (i02_4376).

## Ubiquinone biosynthesis, prokaryotes, chorismate (+ polyprenyl-PP) => ubiquinol (module M00117, complete in this genome)
1. Chorismate <=> 4-Hydroxybenzoate. 4-Hydroxybenzoate + Pyruvate <=> Chorismate (R01302, EC 4.1.3.40). Catalysed by chorismate lyase: ubiC (i02_4594).
2. 4-Hydroxybenzoate + all-trans-Polyprenyl diphosphate <=> 4-Hydroxy-3-polyprenylbenzoate. all-trans-Polyprenyl diphosphate + 4-Hydroxybenzoate <=> 4-Hydroxy-3-polyprenylbenzoate + Diphosphate (R05000, EC 2.5.1.39). Catalysed by 4-hydroxybenzoate polyprenyltransferase: ubiA (i02_4595).
3. 4-Hydroxy-3-polyprenylbenzoate <=> 2-Polyprenylphenol. 2-Polyprenylphenol + CO2 <=> 4-Hydroxy-3-polyprenylbenzoate (R04985, EC 4.1.1.98). Catalysed by 4-hydroxy-3-polyprenylbenzoate decarboxylase: yigC (i02_4384); flavin prenyltransferase: ubiX (i02_2652).
4. 2-Polyprenylphenol <=> 2-Polyprenyl-6-hydroxyphenol. 2-Polyprenylphenol + NADPH + H+ + Oxygen <=> 2-Polyprenyl-6-hydroxyphenol + NADP+ + H2O (R08768, EC 1.14.13.240). Catalysed by 2-polyprenylphenol 6-hydroxylase: visC (i02_3208).
5. 2-Polyprenyl-6-hydroxyphenol <=> 2-Polyprenyl-6-methoxyphenol. 2-Polyprenyl-6-hydroxyphenol + S-Adenosyl-L-methionine <=> 2-Polyprenyl-6-methoxyphenol + S-Adenosyl-L-homocysteine (R08769, EC 2.1.1.222). Catalysed by 2-polyprenyl-6-hydroxyphenyl methylase / 3-demethylubiquinone-9 3-methyltransferase: ubiG (i02_2572).
6. 2-Polyprenyl-6-methoxyphenol <=> 2-Methoxy-6-all-trans-polyprenyl-1,4-benzoquinol. 2-Polyprenyl-6-methoxyphenol + Oxygen <=> 2-Methoxy-6-all-trans-polyprenyl-1,4-benzoquinol + H2O (R12658, EC 1.14.13.-). Catalysed by 2-octaprenyl-6-methoxyphenol hydroxylase: ubiH (i02_3209).
7. 2-Methoxy-6-all-trans-polyprenyl-1,4-benzoquinol <=> 5-Methoxy-2-methyl-3-(all-trans-polyprenyl)benzene-1,4-diol. S-Adenosyl-L-methionine + 2-Methoxy-6-all-trans-polyprenyl-1,4-benzoquinol <=> S-Adenosyl-L-homocysteine + 5-Methoxy-2-methyl-3-(all-trans-polyprenyl)benzene-1,4-diol (R09737, EC 2.1.1.201). Catalysed by demethylmenaquinone methyltransferase / 2-methoxy-6-polyprenyl-1,4-benzoquinol methylase: ubiE.
8. 5-Methoxy-2-methyl-3-(all-trans-polyprenyl)benzene-1,4-diol <=> 3-Demethylubiquinol. 5-Methoxy-2-methyl-3-(all-trans-polyprenyl)benzene-1,4-diol + Reduced acceptor + Oxygen <=> 3-Demethylubiquinol + Acceptor + H2O (R12067, EC 1.14.99.60). Catalysed by 3-demethoxyubiquinol 3-hydroxylase: ubiF (i02_0717).
9. 3-Demethylubiquinol <=> Ubiquinol. S-Adenosyl-L-methionine + 3-Demethylubiquinol <=> S-Adenosyl-L-homocysteine + Ubiquinol (R12657, EC 2.1.1.64). Catalysed by 2-polyprenyl-6-hydroxyphenyl methylase / 3-demethylubiquinone-9 3-methyltransferase: ubiG.

## C5 isoprenoid biosynthesis, non-mevalonate pathway (module M00096, complete in this genome)
1. D-Glyceraldehyde 3-phosphate + Pyruvate <=> 1-Deoxy-D-xylulose 5-phosphate. Pyruvate + D-Glyceraldehyde 3-phosphate <=> 1-Deoxy-D-xylulose 5-phosphate + CO2 (R05636, EC 2.2.1.7). Catalysed by 1-deoxy-D-xylulose-5-phosphate synthase: dxs (i02_0512).
2. 1-Deoxy-D-xylulose 5-phosphate <=> 2-C-Methyl-D-erythritol 4-phosphate. 2-C-Methyl-D-erythritol 4-phosphate + NADP+ <=> 1-Deoxy-D-xylulose 5-phosphate + NADPH + H+ (R05688, EC 1.1.1.267). Catalysed by 1-deoxy-D-xylulose-5-phosphate reductoisomerase: dxr (i02_0193).
3. 2-C-Methyl-D-erythritol 4-phosphate <=> 4-(Cytidine 5'-diphospho)-2-C-methyl-D-erythritol. 2-C-Methyl-D-erythritol 4-phosphate + CTP <=> 4-(Cytidine 5'-diphospho)-2-C-methyl-D-erythritol + Diphosphate (R05633, EC 2.7.7.60). Catalysed by 2-C-methyl-D-erythritol 4-phosphate cytidylyltransferase: ispD (i02_3041).
4. 4-(Cytidine 5'-diphospho)-2-C-methyl-D-erythritol <=> 2-Phospho-4-(cytidine 5'-diphospho)-2-C-methyl-D-erythritol. 4-(Cytidine 5'-diphospho)-2-C-methyl-D-erythritol + ATP <=> 2-Phospho-4-(cytidine 5'-diphospho)-2-C-methyl-D-erythritol + ADP (R05634, EC 2.7.1.148). Catalysed by 4-diphosphocytidyl-2-C-methyl-D-erythritol kinase: ipk (i02_1496).
5. 2-Phospho-4-(cytidine 5'-diphospho)-2-C-methyl-D-erythritol <=> 2-C-Methyl-D-erythritol 2,4-cyclodiphosphate. 2-Phospho-4-(cytidine 5'-diphospho)-2-C-methyl-D-erythritol <=> 2-C-Methyl-D-erythritol 2,4-cyclodiphosphate + CMP (R05637, EC 4.6.1.12). Catalysed by 2-C-methyl-D-erythritol 2,4-cyclodiphosphate synthase: ispF (i02_3040).
6. 2-C-Methyl-D-erythritol 2,4-cyclodiphosphate <=> 1-Hydroxy-2-methyl-2-butenyl 4-diphosphate. 2-C-Methyl-D-erythritol 2,4-cyclodiphosphate + 2 Reduced ferredoxin <=> 1-Hydroxy-2-methyl-2-butenyl 4-diphosphate + H2O + 2 Oxidized ferredoxin (R08689, EC 1.17.7.1). Catalysed by (E)-4-hydroxy-3-methylbut-2-enyl-diphosphate synthase: ispG (i02_2833). Alternatively: 1-Hydroxy-2-methyl-2-butenyl 4-diphosphate + H2O + Oxidized flavodoxin <=> 2-C-Methyl-D-erythritol 2,4-cyclodiphosphate + Reduced flavodoxin (R10859, EC 1.17.7.3). Catalysed by (E)-4-hydroxy-3-methylbut-2-enyl-diphosphate synthase: ispG.
7. 1-Hydroxy-2-methyl-2-butenyl 4-diphosphate <=> Isopentenyl diphosphate. 1-Hydroxy-2-methyl-2-butenyl 4-diphosphate + 2 Reduced ferredoxin + 2 H+ <=> Isopentenyl diphosphate + 2 Oxidized ferredoxin + H2O (R05884, EC 1.17.7.4). Catalysed by 4-hydroxy-3-methylbut-2-en-1-yl diphosphate reductase: ispH (i02_0027).
8. Isopentenyl diphosphate <=> Dimethylallyl diphosphate (R01123, EC 5.3.3.2). Catalysed by isopentenyl-diphosphate Delta-isomerase: i02_3186.

## Thiamine biosynthesis, prokaryotes, AIR (+ DXP/tyrosine) => TMP/TPP (module M00127, complete in this genome)
1. Sulfur-carrier protein <=> Adenylyl-[sulfur-carrier protein]. Sulfur-carrier protein + ATP <=> Adenylyl-[sulfur-carrier protein] + Diphosphate (R07459, EC 2.7.7.73). Catalysed by sulfur carrier protein ThiS adenylyltransferase: thiF (i02_4539).
2. Adenylyl-[sulfur-carrier protein] <=> Thiocarboxy-[sulfur-carrier protein]. [Enzyme]-S-sulfanylcysteine + Adenylyl-[sulfur-carrier protein] + Reduced acceptor <=> AMP + Thiocarboxy-[sulfur-carrier protein] + [Enzyme]-cysteine + Acceptor (R07461, EC 2.8.1.4). Catalysed by tRNA uracil 4-sulfurtransferase: yajK (i02_0515).
3. New starting compound: L-Tyrosine <=> Iminoglycine. L-Tyrosine + S-Adenosyl-L-methionine + Reduced acceptor <=> Iminoglycine + 4-Cresol + 5'-Deoxyadenosine + L-Methionine + Acceptor (R10246, EC 4.1.99.19). Catalysed by 2-iminoacetate synthase: thiH (i02_4536).
4. 1-Deoxy-D-xylulose 5-phosphate + Iminoglycine + Thiocarboxy-[sulfur-carrier protein] <=> 2-[(2R,5Z)-2-Carboxy-4-methylthiazol-5(2H)-ylidene]ethyl phosphate. 1-Deoxy-D-xylulose 5-phosphate + Iminoglycine + Thiocarboxy-[sulfur-carrier protein] <=> 2-[(2R,5Z)-2-Carboxy-4-methylthiazol-5(2H)-ylidene]ethyl phosphate + Sulfur-carrier protein + 2 H2O (R10247, EC 2.8.1.10). Catalysed by thiazole synthase: thiG (i02_4537).
5. 2-[(2R,5Z)-2-Carboxy-4-methylthiazol-5(2H)-ylidene]ethyl phosphate <=> 2-(2-Carboxy-4-methylthiazol-5-yl)ethyl phosphate. Reaction R09977. No gene is listed for this step.
6. New starting compound: Aminoimidazole ribotide <=> 4-Amino-2-methyl-5-(phosphooxymethyl)pyrimidine. Aminoimidazole ribotide + S-Adenosyl-L-methionine <=> 4-Amino-2-methyl-5-(phosphooxymethyl)pyrimidine + 5'-Deoxyadenosine + L-Methionine + Formate + CO (R03472, EC 4.1.99.17). Catalysed by phosphomethylpyrimidine synthase: thiC (i02_4541).
7. 4-Amino-2-methyl-5-(phosphooxymethyl)pyrimidine <=> 4-Amino-5-hydroxymethyl-2-methylpyrimidine diphosphate. ATP + 4-Amino-2-methyl-5-(phosphooxymethyl)pyrimidine <=> ADP + 4-Amino-5-hydroxymethyl-2-methylpyrimidine diphosphate (R04509, EC 2.7.4.7). Catalysed by hydroxymethylpyrimidine/phosphomethylpyrimidine kinase: thiD (i02_2430).
8. 4-Amino-5-hydroxymethyl-2-methylpyrimidine diphosphate + 2-(2-Carboxy-4-methylthiazol-5-yl)ethyl phosphate <=> Thiamin monophosphate. 4-Amino-5-hydroxymethyl-2-methylpyrimidine diphosphate + 2-(2-Carboxy-4-methylthiazol-5-yl)ethyl phosphate <=> Thiamin monophosphate + Diphosphate + CO2 (R10712, EC 2.5.1.3). Catalysed by thiamine-phosphate pyrophosphorylase: thiE (i02_4540).
9. Thiamin monophosphate <=> Thiamin diphosphate. ATP + Thiamin monophosphate <=> ADP + Thiamin diphosphate (R00617, EC 2.7.4.16). Catalysed by thiamine-monophosphate kinase: thiL (i02_0509).

## Deoxyribonucleotide biosynthesis, ADP/GDP/CDP/UDP => dATP/dGTP/dCTP/dUTP (module M00053, complete in this genome)
1. ADP <=> dADP. dADP + Thioredoxin disulfide + H2O <=> Thioredoxin + ADP (R02017, EC 1.17.4.1). Catalysed by ribonucleoside-diphosphate reductase alpha chain: nrdA (i02_2575), nrdE (i02_2958); ribonucleoside-diphosphate reductase beta chain: nrdB (i02_2576), nrdF (i02_2959).
2. dADP <=> dATP. ATP + dADP <=> ADP + dATP (R01137, EC 2.7.4.6). Catalysed by nucleoside-diphosphate kinase: ndk (i02_2836).
3. New starting compound: GDP <=> dGDP. dGDP + Thioredoxin disulfide + H2O <=> GDP + Thioredoxin (R02019, EC 1.17.4.1). Catalysed by ribonucleoside-diphosphate reductase alpha chain: nrdA, nrdE; ribonucleoside-diphosphate reductase beta chain: nrdB, nrdF.
4. dGDP <=> dGTP. ATP + dGDP <=> ADP + dGTP (R01857, EC 2.7.4.6). Catalysed by nucleoside-diphosphate kinase: ndk.
5. New starting compound: CDP <=> dCDP. dCDP + Thioredoxin disulfide + H2O <=> Thioredoxin + CDP (R02024, EC 1.17.4.1). Catalysed by ribonucleoside-diphosphate reductase alpha chain: nrdA, nrdE; ribonucleoside-diphosphate reductase beta chain: nrdB, nrdF.
6. dCDP <=> dCTP. ATP + dCDP <=> ADP + dCTP (R02326, EC 2.7.4.6). Catalysed by nucleoside-diphosphate kinase: ndk.
7. New starting compound: UDP <=> dUDP. dUDP + Thioredoxin disulfide + H2O <=> Thioredoxin + UDP (R02018, EC 1.17.4.1). Catalysed by ribonucleoside-diphosphate reductase alpha chain: nrdA, nrdE; ribonucleoside-diphosphate reductase beta chain: nrdB, nrdF.
8. dUDP <=> dUTP. ATP + dUDP <=> ADP + dUTP (R02331, EC 2.7.4.6). Catalysed by nucleoside-diphosphate kinase: ndk.

## Gluconeogenesis, oxaloacetate => fructose-6P (module M00003, complete in this genome)
1. Oxaloacetate <=> Phosphoenolpyruvate. ATP + Oxaloacetate <=> ADP + Phosphoenolpyruvate + CO2 (R00341, EC 4.1.1.49). Catalysed by phosphoenolpyruvate carboxykinase (ATP): pckA (i02_3847).
2. Phosphoenolpyruvate <=> 2-Phospho-D-glycerate. Reaction R00658 (eno), as in step 9 of module M00001.
3. 2-Phospho-D-glycerate <=> 3-Phospho-D-glycerate. Reaction R01518 (gpmA, yibO, gpmB), as in step 8 of module M00001.
4. 3-Phospho-D-glycerate <=> 3-Phospho-D-glyceroyl phosphate. Reaction R01512 (pgk), as in step 7 of module M00001.
5. 3-Phospho-D-glyceroyl phosphate <=> D-Glyceraldehyde 3-phosphate. Reaction R01061 (i02_1667, gapA), as in step 6 of module M00001.
6. D-Glyceraldehyde 3-phosphate <=> Glycerone phosphate. Reaction R01015 (tpiA), as in step 5 of module M00001.
7. Glycerone phosphate + D-Glyceraldehyde 3-phosphate <=> D-Fructose 1,6-bisphosphate. Reaction R01068 (fba, i02_4145, i02_4146, i02_2423), as in step 4 of module M00001.
8. D-Fructose 1,6-bisphosphate <=> D-Fructose 6-phosphate. D-Fructose 1,6-bisphosphate + H2O <=> D-Fructose 6-phosphate + Orthophosphate (R00762, EC 3.1.3.11). Catalysed by fructose-1,6-bisphosphatase II: glpX (i02_4470); fructose-1,6-bisphosphatase I: fbp (i02_4832).

## Siroheme biosynthesis, glutamyl-tRNA => siroheme (module M00846, complete in this genome)
1. L-Glutamyl-tRNA(Glu) <=> (S)-4-Amino-5-oxopentanoate. Reaction R04109 (hemA), as in step 2 of module M00121.
2. (S)-4-Amino-5-oxopentanoate <=> 5-Aminolevulinate. Reaction R02272 (hemL), as in step 3 of module M00121.
3. 5-Aminolevulinate <=> Porphobilinogen. Reaction R00036 (hemB), as in step 4 of module M00121.
4. Porphobilinogen <=> Hydroxymethylbilane. Reaction R00084 (hemC), as in step 5 of module M00121.
5. Hydroxymethylbilane <=> Uroporphyrinogen III. Reaction R03165 (hemD), as in step 6 of module M00121.
6. Uroporphyrinogen III <=> Precorrin 2. 2 S-Adenosyl-L-methionine + Uroporphyrinogen III <=> 2 S-Adenosyl-L-homocysteine + Precorrin 2 (R03194, EC 2.1.1.107). Catalysed by uroporphyrin-III C-methyltransferase / precorrin-2 dehydrogenase / sirohydrochlorin ferrochelatase: cysG (i02_3816); uroporphyrin-III C-methyltransferase: hemX (i02_4315).
7. Precorrin 2 <=> Sirohydrochlorin. Precorrin 2 + NAD+ <=> Sirohydrochlorin + NADH + H+ (R03947, EC 1.3.1.76). Catalysed by uroporphyrin-III C-methyltransferase / precorrin-2 dehydrogenase / sirohydrochlorin ferrochelatase: cysG.
8. Sirohydrochlorin <=> Siroheme. Siroheme + 2 H+ <=> Fe2+ + Sirohydrochlorin (R02864, EC 4.99.1.4). Catalysed by uroporphyrin-III C-methyltransferase / precorrin-2 dehydrogenase / sirohydrochlorin ferrochelatase: cysG.

## Ubiquinone biosynthesis, O2-independent, prokaryotes, chorismate (+ polyprenyl-PP) => ubiquinol (module M00989, complete in this genome)
1. Chorismate <=> 4-Hydroxybenzoate. Reaction R01302 (ubiC), as in step 1 of module M00117.
2. 4-Hydroxybenzoate + all-trans-Polyprenyl diphosphate <=> 4-Hydroxy-3-polyprenylbenzoate. Reaction R05000 (ubiA), as in step 2 of module M00117.
3. 4-Hydroxy-3-polyprenylbenzoate <=> 2-Polyprenylphenol. Reaction R04985 (yigC, ubiX), as in step 3 of module M00117.
4. 2-Polyprenylphenol <=> 2-Polyprenyl-6-hydroxyphenol. 2-Polyprenylphenol + Prephenate + Acceptor <=> 2-Polyprenyl-6-hydroxyphenol + Phenylpyruvate + CO2 + Reduced acceptor (R13439, EC 1.97.1.15). Catalysed by 2-(all-trans-polyprenyl)phenol 6-hydroxylase (prephenate) UbiU: yhbU (i02_3601); 2-(all-trans-polyprenyl)phenol 6-hydroxylase (prephenate) UbiV: yhbV (i02_3602).
5. 2-Polyprenyl-6-hydroxyphenol <=> 2-Polyprenyl-6-methoxyphenol. Reaction R08769 (ubiG), as in step 5 of module M00117.
6. 2-Polyprenyl-6-methoxyphenol <=> 2-Methoxy-6-all-trans-polyprenyl-1,4-benzoquinol. 2-Polyprenyl-6-methoxyphenol + Prephenate + Acceptor <=> 2-Methoxy-6-all-trans-polyprenyl-1,4-benzoquinol + Phenylpyruvate + CO2 + Reduced acceptor (R13440, EC 1.97.1.15). Catalysed by 2-(all-trans-polyprenyl)phenol 6-hydroxylase (prephenate) UbiU: yhbU; 2-(all-trans-polyprenyl)phenol 6-hydroxylase (prephenate) UbiV: yhbV.
7. 2-Methoxy-6-all-trans-polyprenyl-1,4-benzoquinol <=> 5-Methoxy-2-methyl-3-(all-trans-polyprenyl)benzene-1,4-diol. Reaction R09737 (ubiE), as in step 7 of module M00117.
8. 5-Methoxy-2-methyl-3-(all-trans-polyprenyl)benzene-1,4-diol <=> 3-Demethylubiquinol. 5-Methoxy-2-methyl-3-(all-trans-polyprenyl)benzene-1,4-diol + Prephenate + Acceptor <=> 3-Demethylubiquinol + Phenylpyruvate + CO2 + Reduced acceptor (R13441, EC 1.97.1.15). Catalysed by 2-(all-trans-polyprenyl)phenol 6-hydroxylase (prephenate) UbiU: yhbU; 2-(all-trans-polyprenyl)phenol 6-hydroxylase (prephenate) UbiV: yhbV.
9. 3-Demethylubiquinol <=> Ubiquinol. Reaction R12657 (ubiG), as in step 9 of module M00117.

## PreQ1 biosynthesis, GTP => 7-Aminomethyl-7-deazaguanine (module M00988, complete in this genome)
1. GTP <=> Formamidopyrimidine nucleoside triphosphate. Reaction R00428 (folE), as in step 1 of module M00126.
2. Formamidopyrimidine nucleoside triphosphate <=> 2,5-Diaminopyrimidine nucleoside triphosphate. Reaction R05046 (folE), as in step 2 of module M00126.
3. 2,5-Diaminopyrimidine nucleoside triphosphate <=> 2,5-Diamino-6-(5'-triphosphoryl-3',4'-trihydroxy-2'-oxopentyl)-amino-4-oxopyrimidine. Reaction R05048 (folE), as in step 3 of module M00126.
4. 2,5-Diamino-6-(5'-triphosphoryl-3',4'-trihydroxy-2'-oxopentyl)-amino-4-oxopyrimidine <=> 7,8-Dihydroneopterin 3'-triphosphate. Reaction R04639 (folE), as in step 4 of module M00126.
5. 7,8-Dihydroneopterin 3'-triphosphate <=> 6-Carboxy-5,6,7,8-tetrahydropterin. 7,8-Dihydroneopterin 3'-triphosphate + H2O <=> 6-Carboxy-5,6,7,8-tetrahydropterin + Acetaldehyde + Triphosphate (R09959, EC 4.1.2.50). Catalysed by 6-pyruvoyltetrahydropterin/6-carboxytetrahydropterin synthase: ygcM (i02_3051).
6. 6-Carboxy-5,6,7,8-tetrahydropterin <=> 7-Carboxy-7-carbaguanine. 6-Carboxy-5,6,7,8-tetrahydropterin <=> 7-Carboxy-7-carbaguanine + Ammonia (R10002, EC 4.3.99.3). Catalysed by 7-carboxy-7-deazaguanine synthase: ygcF (i02_3062).
7. 7-Carboxy-7-carbaguanine <=> 7-Cyano-7-carbaguanine. 2 ATP + Ammonia + 7-Carboxy-7-carbaguanine <=> 2 AMP + 2 Diphosphate + 7-Cyano-7-carbaguanine (R09978, EC 6.3.4.20). Catalysed by 7-cyano-7-deazaguanine synthase: ybaX (i02_0538).
8. 7-Cyano-7-carbaguanine <=> 7-Aminomethyl-7-carbaguanine. 7-Aminomethyl-7-carbaguanine + 2 NADP+ <=> 7-Cyano-7-carbaguanine + 2 NADPH + 2 H+ (R07605, EC 1.7.1.13). Catalysed by 7-cyano-7-deazaguanine reductase: queF (i02_3085).

## Methylcitrate cycle (module M00982, complete in this genome)
1. Oxaloacetate + Propanoyl-CoA <=> 2-Methylcitrate. 2-Methylcitrate + CoA <=> Propanoyl-CoA + Oxaloacetate + H2O (R00931, EC 2.3.3.5). Catalysed by 2-methylcitrate synthase: prpC.
2. 2-Methylcitrate <=> 2-Methyl-trans-aconitate. Reaction R11263. No gene is listed for this step.
3. 2-Methyl-trans-aconitate <=> (Z)-But-2-ene-1,2,3-tricarboxylate. Reaction R11264. No gene is listed for this step.
  Alternative to steps 2-3: 2-Methylcitrate <=> (Z)-But-2-ene-1,2,3-tricarboxylate. 2-Methylcitrate <=> (Z)-But-2-ene-1,2,3-tricarboxylate + H2O (R04424, EC 4.2.1.79). Catalysed by 2-methylcitrate dehydratase: prpD (i02_0437).
4. (Z)-But-2-ene-1,2,3-tricarboxylate <=> (2S,3R)-3-Hydroxybutane-1,2,3-tricarboxylate. (2S,3R)-3-Hydroxybutane-1,2,3-tricarboxylate <=> (Z)-But-2-ene-1,2,3-tricarboxylate + H2O (R04425, EC 4.2.1.99). Catalysed by aconitate hydratase 2 / 2-methylisocitrate dehydratase: acnB; aconitate hydratase A / 2-methylisocitrate dehydratase: acnA.
5. (2S,3R)-3-Hydroxybutane-1,2,3-tricarboxylate <=> Succinate. (2S,3R)-3-Hydroxybutane-1,2,3-tricarboxylate <=> Pyruvate + Succinate (R00409, EC 4.1.3.30). Catalysed by isocitrate/methylisocitrate lyase: aceA (i02_4562); methylisocitrate lyase: prpB (i02_0435).
6. Succinate <=> Fumarate. Reaction R02164 (sdhA, sdhB, sdhC, sdhD, frdA, frdB, frdC, frdD), as in step 8 of module M00009.
7. Fumarate <=> (S)-Malate. Reaction R01082 (ydhZ, fumA, fumB, fumC, yggD), as in step 9 of module M00009.
8. (S)-Malate <=> Oxaloacetate. Reaction R00342 (mdh), as in step 10 of module M00009. Alternatively: Reaction R00361 (yojH), as in step 10 of module M00009.

## Shikimate pathway, phosphoenolpyruvate + erythrose-4P => chorismate (module M00022, complete in this genome)
1. Phosphoenolpyruvate + D-Erythrose 4-phosphate <=> 2-Dehydro-3-deoxy-D-arabino-heptonate 7-phosphate. Phosphoenolpyruvate + D-Erythrose 4-phosphate + H2O <=> 2-Dehydro-3-deoxy-D-arabino-heptonate 7-phosphate + Orthophosphate (R01826, EC 2.5.1.54). Catalysed by 3-deoxy-7-phosphoheptulonate synthase: aroG (i02_0797), i02_1114, aroH (i02_1922), aroF (i02_2918).
2. 2-Dehydro-3-deoxy-D-arabino-heptonate 7-phosphate <=> 3-Dehydroquinate. 2-Dehydro-3-deoxy-D-arabino-heptonate 7-phosphate <=> 3-Dehydroquinate + Orthophosphate (R03083, EC 4.2.3.4). Catalysed by 3-dehydroquinate synthase: aroB (i02_3831).
3. 3-Dehydroquinate <=> 3-Dehydroshikimate. 3-Dehydroquinate <=> 3-Dehydroshikimate + H2O (R03084, EC 4.2.1.10). Catalysed by 3-dehydroquinate dehydratase I: aroD (i02_1910).
4. 3-Dehydroshikimate <=> Shikimate. Shikimate + NADP+ <=> 3-Dehydroshikimate + NADPH + H+ (R02413, EC 1.1.1.25, 1.1.1.282). Catalysed by shikimate dehydrogenase: aroE (i02_3724); quinate/shikimate dehydrogenase: aroE (i02_1909).
5. Shikimate <=> Shikimate 3-phosphate. ATP + Shikimate <=> ADP + Shikimate 3-phosphate (R02412, EC 2.7.1.71). Catalysed by shikimate kinase: aroL (i02_0477), aroK (i02_3832).
6. Shikimate 3-phosphate <=> 5-O-(1-Carboxyvinyl)-3-phosphoshikimate. Phosphoenolpyruvate + Shikimate 3-phosphate <=> Orthophosphate + 5-O-(1-Carboxyvinyl)-3-phosphoshikimate (R03460, EC 2.5.1.19). Catalysed by 3-phosphoshikimate 1-carboxyvinyltransferase: aroA (i02_0958).
7. 5-O-(1-Carboxyvinyl)-3-phosphoshikimate <=> Chorismate. 5-O-(1-Carboxyvinyl)-3-phosphoshikimate <=> Chorismate + Orthophosphate (R01714, EC 4.2.3.5). Catalysed by chorismate synthase: aroC (i02_2672).

## Pyridoxal phosphate biosynthesis, erythrose-4P => pyridoxal-P (module M00124, complete in this genome)
1. D-Erythrose 4-phosphate <=> 4-Phospho-D-erythronate. D-Erythrose 4-phosphate + NAD+ + H2O <=> 4-Phospho-D-erythronate + NADH + H+ (R01825, EC 1.2.1.72). Catalysed by D-erythrose 4-phosphate dehydrogenase: epd (i02_3226).
2. 4-Phospho-D-erythronate <=> 2-Oxo-3-hydroxy-4-phosphobutanoate. 4-Phospho-D-erythronate + NAD+ <=> 2-Oxo-3-hydroxy-4-phosphobutanoate + NADH + H+ (R04210, EC 1.1.1.290). Catalysed by erythronate-4-phosphate dehydrogenase: pdxB (i02_2663).
3. 2-Oxo-3-hydroxy-4-phosphobutanoate <=> O-Phospho-4-hydroxy-L-threonine. O-Phospho-4-hydroxy-L-threonine + 2-Oxoglutarate <=> 2-Oxo-3-hydroxy-4-phosphobutanoate + L-Glutamate (R05085, EC 2.6.1.52). Catalysed by phosphoserine aminotransferase: serC (i02_0957).
4. O-Phospho-4-hydroxy-L-threonine <=> 2-Amino-3-oxo-4-phosphonooxybutyrate. O-Phospho-4-hydroxy-L-threonine + NAD+ <=> 2-Amino-3-oxo-4-phosphonooxybutyrate + NADH + H+ (R05681, EC 1.1.1.262). Catalysed by 4-hydroxythreonine-4-phosphate dehydrogenase: pdxA (i02_0056).
5. 2-Amino-3-oxo-4-phosphonooxybutyrate <=> 3-Amino-2-oxopropyl phosphate. 2-Amino-3-oxo-4-phosphonooxybutyrate <=> 3-Amino-2-oxopropyl phosphate + CO2 (R07406, EC 1.1.1.262). Catalysed by 4-hydroxythreonine-4-phosphate dehydrogenase: pdxA.
6. 3-Amino-2-oxopropyl phosphate <=> Pyridoxine phosphate. 3-Amino-2-oxopropyl phosphate + 1-Deoxy-D-xylulose 5-phosphate <=> Pyridoxine phosphate + Orthophosphate + 2 H2O (R05838, EC 2.6.99.2). Catalysed by pyridoxine 5-phosphate synthase: pdxJ (i02_2883).
7. Pyridoxine phosphate <=> Pyridoxal phosphate. Pyridoxine phosphate + Oxygen <=> Hydrogen peroxide + Pyridoxal phosphate (R00278, EC 1.4.3.5). Catalysed by pyridoxamine 5'-phosphate oxidase: pdxH (i02_1852).

## Lysine degradation, bacteria, L-lysine => succinate (module M00956, complete in this genome)
1. L-Lysine <=> Cadaverine. L-Lysine <=> Cadaverine + CO2 (R00462, EC 4.1.1.18). Catalysed by lysine decarboxylase: ldcC (i02_0206), cadA (i02_4725).
2. Cadaverine <=> 5-Aminopentanal. Cadaverine + 2-Oxoglutarate <=> 5-Aminopentanal + L-Glutamate (R12214, EC 2.6.1.82). Catalysed by putrescine aminotransferase: ygjG (i02_3520).
3. 5-Aminopentanal <=> 5-Aminopentanoate. 5-Aminopentanal + NAD+ + H2O <=> 5-Aminopentanoate + NADH + H+ (R12215, EC 1.2.1.19). Catalysed by aminobutyraldehyde dehydrogenase: ydcW (i02_1692).
4. 5-Aminopentanoate <=> 5-Oxopentanoate. 5-Aminopentanoate + 2-Oxoglutarate <=> 5-Oxopentanoate + L-Glutamate (R02274, EC 2.6.1.48). Catalysed by 4-aminobutyrate aminotransferase / (S)-3-amino-2-methylpropionate transaminase / 5-aminovalerate transaminase: gabT (i02_2941).
5. 5-Oxopentanoate <=> Glutarate. 5-Oxopentanoate + NAD+ + H2O <=> Glutarate + NADH + H+ (R02401, EC 1.2.1.20). Catalysed by succinate-semialdehyde dehydrogenase / glutarate-semialdehyde dehydrogenase: gabD (i02_2940).
6. Glutarate + 2-Oxoglutarate <=> (S)-2-Hydroxyglutarate + Succinate. Glutarate + 2-Oxoglutarate + Oxygen <=> (S)-2-Hydroxyglutarate + Succinate + CO2 (R12216, EC 1.14.11.64). Catalysed by glutarate dioxygenase: ygaT (i02_2938).
7. (S)-2-Hydroxyglutarate <=> 2-Oxoglutarate. (S)-2-Hydroxyglutarate + Quinone <=> 2-Oxoglutarate + Hydroquinone (R12217, EC 1.1.5.13). Catalysed by (S)-2-hydroxyglutarate dehydrogenase: ygaF (i02_2939).

## UDP-MurNAc biosynthesis, Fru-6P => UDP-MurNAc (module M00995, complete in this genome)
1. D-Fructose 6-phosphate <=> D-Glucosamine 6-phosphate. L-Glutamine + D-Fructose 6-phosphate <=> L-Glutamate + D-Glucosamine 6-phosphate (R00768, EC 2.6.1.16). Catalysed by glutamine---fructose-6-phosphate transaminase (isomerizing): glmS (i02_4246).
2. D-Glucosamine 6-phosphate <=> alpha-D-Glucosamine 1-phosphate. alpha-D-Glucosamine 1-phosphate <=> D-Glucosamine 6-phosphate (R02060, EC 5.4.2.10). Catalysed by phosphoglucosamine mutase: glmM (i02_3619).
3. alpha-D-Glucosamine 1-phosphate <=> N-Acetyl-alpha-D-glucosamine 1-phosphate. Acetyl-CoA + alpha-D-Glucosamine 1-phosphate <=> CoA + N-Acetyl-alpha-D-glucosamine 1-phosphate (R05332, EC 2.3.1.157). Catalysed by bifunctional UDP-N-acetylglucosamine pyrophosphorylase / glucosamine-1-phosphate N-acetyltransferase: glmU (i02_4247).
4. N-Acetyl-alpha-D-glucosamine 1-phosphate <=> UDP-N-acetyl-alpha-D-glucosamine. UTP + N-Acetyl-alpha-D-glucosamine 1-phosphate <=> Diphosphate + UDP-N-acetyl-alpha-D-glucosamine (R00416, EC 2.7.7.23). Catalysed by bifunctional UDP-N-acetylglucosamine pyrophosphorylase / glucosamine-1-phosphate N-acetyltransferase: glmU.
5. UDP-N-acetyl-alpha-D-glucosamine <=> UDP-N-acetyl-3-(1-carboxyvinyl)-D-glucosamine. Phosphoenolpyruvate + UDP-N-acetyl-alpha-D-glucosamine <=> UDP-N-acetyl-3-(1-carboxyvinyl)-D-glucosamine + Orthophosphate (R00660, EC 2.5.1.7). Catalysed by UDP-N-acetylglucosamine 1-carboxyvinyltransferase: murA (i02_3633).
6. UDP-N-acetyl-3-(1-carboxyvinyl)-D-glucosamine <=> UDP-N-acetylmuramate. UDP-N-acetylmuramate + NAD+ <=> UDP-N-acetyl-3-(1-carboxyvinyl)-D-glucosamine + NADH + H+ (R03191, EC 1.3.1.98). Catalysed by UDP-N-acetylmuramate dehydrogenase: murB (i02_4523). Alternatively: UDP-N-acetylmuramate + NADP+ <=> UDP-N-acetyl-3-(1-carboxyvinyl)-D-glucosamine + NADPH + H+ (R03192, EC 1.3.1.98). Catalysed by UDP-N-acetylmuramate dehydrogenase: murB.

## Tryptophan biosynthesis, chorismate => tryptophan (module M00023, complete in this genome)
1. Chorismate <=> Anthranilate. Chorismate + Ammonia <=> Anthranilate + Pyruvate + H2O (R00985, EC 4.1.3.27). Catalysed by anthranilate synthase component I: trpE (i02_1561); anthranilate synthase/phosphoribosyltransferase: trpD (i02_1560). Alternatively: Chorismate + L-Glutamine <=> Anthranilate + Pyruvate + L-Glutamate (R00986, EC 4.1.3.27). Catalysed by anthranilate synthase component I: trpE; anthranilate synthase/phosphoribosyltransferase: trpD.
2. Anthranilate <=> N-(5-Phospho-D-ribosyl)anthranilate. N-(5-Phospho-D-ribosyl)anthranilate + Diphosphate <=> Anthranilate + 5-Phospho-alpha-D-ribose 1-diphosphate (R01073, EC 2.4.2.18). Catalysed by anthranilate synthase/phosphoribosyltransferase: trpD.
3. N-(5-Phospho-D-ribosyl)anthranilate <=> 1-(2-Carboxyphenylamino)-1-deoxy-D-ribulose 5-phosphate (R03509, EC 5.3.1.24). Catalysed by indole-3-glycerol phosphate synthase / phosphoribosylanthranilate isomerase: trpC (i02_1559).
